Pathway: Metabolic pathways - Endosymbiont of Bathymodiolus septemdierum (part 3 of 5)
KEGG pathway ebh01100
Organism: Endosymbiont of Bathymodiolus septemdierum (Prokaryotes > Bacteria > other Gammaproteobacteria > unclassified Gammaproteobacteria)
Derived from the reference map by orthology, which does not show that the pathway is active here.

[Citrate cycle (TCA cycle, Krebs cycle) (module M00009, partly present)]
2) Citrate <=> Isocitrate. Reaction R01325 (acnB), as in step 2 of module M00010. Then: Reaction R01900 (acnB), as in step 2 of module M00010. Alternatively: Reaction R01324 (acnB), as in step 2 of module M00010.
3) Isocitrate <=> 2-Oxoglutarate. Reaction R01899 (icd), as in step 3 of module M00010. Then: Reaction R00268 (icd), as in step 3 of module M00010. Alternatively: Reaction R00267 (icd), as in step 3 of module M00010.
4) 2-Oxoglutarate + Enzyme N6-(lipoyl)lysine => [Dihydrolipoyllysine-residue succinyltransferase] S-succinyldihydrolipoyllysine. Reaction R00621 then R03316 or R01700. No gene is listed for this step.
5) [Dihydrolipoyllysine-residue succinyltransferase] S-succinyldihydrolipoyllysine => Succinyl-CoA + Enzyme N6-(dihydrolipoyl)lysine. Reaction R02570. No gene is listed for this step.
6) Enzyme N6-(dihydrolipoyl)lysine <=> Enzyme N6-(lipoyl)lysine. Enzyme N6-(dihydrolipoyl)lysine + NAD+ <=> Enzyme N6-(lipoyl)lysine + NADH + H+ (R07618, EC 1.8.1.4). Catalysed by dihydrolipoyl dehydrogenase: pdhD.
7) Succinyl-CoA <=> Succinate. ATP + Succinate + CoA <=> ADP + Orthophosphate + Succinyl-CoA (R00405, EC 6.2.1.5). Catalysed by succinyl-CoA synthetase alpha subunit: sucD (BSEPE_0249); succinyl-CoA synthetase beta subunit: sucC (BSEPE_0250).
8) Succinate <=> Fumarate. Reaction R02164. No gene is listed for this step.
9) Fumarate <=> (S)-Malate. (S)-Malate <=> Fumarate + H2O (R01082, EC 4.2.1.2). Catalysed by fumarate hydratase, class I: fumA (BSEPE_0579).
10) (S)-Malate <=> Oxaloacetate. Reaction R00342 or R00361. No gene is listed for this step.

[KDO2-lipid A biosynthesis, Raetz pathway, LpxL-LpxM type (module M00060, partly present)]
1) UDP-N-acetyl-alpha-D-glucosamine <=> UDP-3-O-(3-hydroxytetradecanoyl)-N-acetylglucosamine. (3R)-3-Hydroxytetradecanoyl-[acyl-carrier protein] + UDP-N-acetyl-alpha-D-glucosamine <=> Acyl-carrier protein + UDP-3-O-(3-hydroxytetradecanoyl)-N-acetylglucosamine (R04567, EC 2.3.1.129). Catalysed by UDP-N-acetylglucosamine acyltransferase: lpxA (BSEPE_0903).
2) UDP-3-O-(3-hydroxytetradecanoyl)-N-acetylglucosamine <=> UDP-3-O-(3-hydroxytetradecanoyl)-D-glucosamine. UDP-3-O-(3-hydroxytetradecanoyl)-N-acetylglucosamine + H2O <=> UDP-3-O-(3-hydroxytetradecanoyl)-D-glucosamine + Acetate (R04587, EC 3.5.1.108). Catalysed by UDP-3-O-[3-hydroxymyristoyl] N-acetylglucosamine deacetylase: lpxC (BSEPE_0564).
3) UDP-3-O-(3-hydroxytetradecanoyl)-D-glucosamine <=> UDP-2,3-bis(3-hydroxytetradecanoyl)glucosamine. UDP-3-O-(3-hydroxytetradecanoyl)-D-glucosamine + (3R)-3-Hydroxytetradecanoyl-[acyl-carrier protein] <=> UDP-2,3-bis(3-hydroxytetradecanoyl)glucosamine + Acyl-carrier protein (R04550, EC 2.3.1.191). Catalysed by UDP-3-O-[3-hydroxymyristoyl] glucosamine N-acyltransferase: lpxD (BSEPE_0901).
4) UDP-2,3-bis(3-hydroxytetradecanoyl)glucosamine <=> Lipid X. UDP-2,3-bis(3-hydroxytetradecanoyl)glucosamine + H2O <=> UMP + Lipid X (R04549, EC 3.6.1.54). Catalysed by UDP-2,3-diacylglucosamine hydrolase: lpxH (BSEPE_1296).
5) UDP-2,3-bis(3-hydroxytetradecanoyl)glucosamine + Lipid X <=> Lipid A disaccharide. UDP-2,3-bis(3-hydroxytetradecanoyl)glucosamine + Lipid X <=> UDP + Lipid A disaccharide (R04606, EC 2.4.1.182). Catalysed by lipid-A-disaccharide synthase: lpxB (BSEPE_1366).
6) Lipid A disaccharide <=> 2,3,2'3'-Tetrakis(3-hydroxytetradecanoyl)-D-glucosaminyl-1,6-beta-D-glucosamine 1,4'-bisphosphate. ATP + Lipid A disaccharide <=> ADP + 2,3,2'3'-Tetrakis(3-hydroxytetradecanoyl)-D-glucosaminyl-1,6-beta-D-glucosamine 1,4'-bisphosphate (R04657, EC 2.7.1.130). Catalysed by tetraacyldisaccharide 4'-kinase: lpxK (BSEPE_1230).
7) 2,3,2'3'-Tetrakis(3-hydroxytetradecanoyl)-D-glucosaminyl-1,6-beta-D-glucosamine 1,4'-bisphosphate <=> 3-Deoxy-D-manno-octulosonyl-lipid IV(A). 2,3,2'3'-Tetrakis(3-hydroxytetradecanoyl)-D-glucosaminyl-1,6-beta-D-glucosamine 1,4'-bisphosphate + CMP-3-deoxy-D-manno-octulosonate <=> 3-Deoxy-D-manno-octulosonyl-lipid IV(A) + CMP (R04658, EC 2.4.99.12). Catalysed by 3-deoxy-D-manno-octulosonic-acid transferase: kdtA (BSEPE_0747).
8) 3-Deoxy-D-manno-octulosonyl-lipid IV(A) <=> KDO2-lipid IVA. 3-Deoxy-D-manno-octulosonyl-lipid IV(A) + CMP-3-deoxy-D-manno-octulosonate <=> KDO2-lipid IVA + CMP (R05074, EC 2.4.99.13). Catalysed by 3-deoxy-D-manno-octulosonic-acid transferase: kdtA.
9) KDO2-lipid IVA <=> Lauroyl-KDO2-lipid IV(A). Dodecanoyl-[acyl-carrier protein] + KDO2-lipid IVA <=> Lauroyl-KDO2-lipid IV(A) + Acyl-carrier protein (R05146, EC 2.3.1.241). Catalysed by Kdo2-lipid IVA lauroyltransferase/acyltransferase: BSEPE_0420, BSEPE_0927.
10) Lauroyl-KDO2-lipid IV(A) <=> KDO2-lipid A. Reaction R05075. No gene is listed for this step.

[Glycolysis (Embden-Meyerhof pathway), glucose => pyruvate (module M00001, partly present)]
1) alpha-D-Glucose <=> alpha-D-Glucose 6-phosphate. Reaction R01786 or R02189 or R09085. No gene is listed for this step.
2) alpha-D-Glucose 6-phosphate <=> D-Fructose 6-phosphate (R13199, EC 5.3.1.9). Catalysed by glucose-6-phosphate isomerase: pgi (BSEPE_1283).
3) D-Fructose 6-phosphate <=> D-Fructose 1,6-bisphosphate. ATP + D-Fructose 6-phosphate <=> ADP + D-Fructose 1,6-bisphosphate (R00756, EC 2.7.1.11). Catalysed by ATP-dependent phosphofructokinase / diphosphate-dependent phosphofructokinase: pfk (BSEPE_1396).
4) D-Fructose 1,6-bisphosphate <=> Glycerone phosphate + D-Glyceraldehyde 3-phosphate. Reaction R01068 (BSEPE_0099), as in step 5 of module M00165.
5) Glycerone phosphate <=> D-Glyceraldehyde 3-phosphate. Reaction R01015 (tpiA), as in step 1 of module M00002.
6) D-Glyceraldehyde 3-phosphate <=> 3-Phospho-D-glyceroyl phosphate. Reaction R01061 (gapA), as in step 2 of module M00002.
7) 3-Phospho-D-glyceroyl phosphate <=> 3-Phospho-D-glycerate. Reaction R01512 (pgk), as in step 3 of module M00002.
8) 3-Phospho-D-glycerate <=> 2-Phospho-D-glycerate. Reaction R01518 (gpmI), as in step 4 of module M00002.
9) 2-Phospho-D-glycerate <=> Phosphoenolpyruvate. Reaction R00658 (eno), as in step 5 of module M00002.
10) Phosphoenolpyruvate <=> Pyruvate. Reaction R00200 (fbaA), as in step 6 of module M00002.

[Riboflavin biosynthesis, plants and bacteria, GTP => riboflavin/FMN/FAD (module M00125, partly present)]
1) GTP <=> 2,5-Diamino-6-(5-phospho-D-ribosylamino)pyrimidin-4(3H)-one. GTP + 4 H2O <=> Formate + 2,5-Diamino-6-(5-phospho-D-ribosylamino)pyrimidin-4(3H)-one + 2 Orthophosphate (R00425, EC 3.5.4.25). Catalysed by 3,4-dihydroxy 2-butanone 4-phosphate synthase / GTP cyclohydrolase II: ribB (BSEPE_0948).
2) 2,5-Diamino-6-(5-phospho-D-ribosylamino)pyrimidin-4(3H)-one <=> 5-Amino-6-(5'-phosphoribosylamino)uracil. 2,5-Diamino-6-(5-phospho-D-ribosylamino)pyrimidin-4(3H)-one + H2O <=> 5-Amino-6-(5'-phosphoribosylamino)uracil + Ammonia (R03459, EC 3.5.4.26). Catalysed by diaminohydroxyphosphoribosylaminopyrimidine deaminase / 5-amino-6-(5-phosphoribosylamino)uracil reductase: ribD (BSEPE_0449).
3) 5-Amino-6-(5'-phosphoribosylamino)uracil <=> 5-Amino-6-(5'-phospho-D-ribitylamino)uracil. 5-Amino-6-(5'-phospho-D-ribitylamino)uracil + NADP+ <=> 5-Amino-6-(5'-phosphoribosylamino)uracil + NADPH + H+ (R03458, EC 1.1.1.193). Catalysed by diaminohydroxyphosphoribosylaminopyrimidine deaminase / 5-amino-6-(5-phosphoribosylamino)uracil reductase: ribD.
4) 5-Amino-6-(5'-phospho-D-ribitylamino)uracil <=> 5-Amino-6-(1-D-ribitylamino)uracil. Reaction R07280. No gene is listed for this step.
5) New starting compound: D-Ribulose 5-phosphate <=> L-3,4-Dihydroxybutan-2-one 4-phosphate. D-Ribulose 5-phosphate <=> L-3,4-Dihydroxybutan-2-one 4-phosphate + Formate (R07281, EC 4.1.99.12). Catalysed by 3,4-dihydroxy 2-butanone 4-phosphate synthase / GTP cyclohydrolase II: ribB.
6) 5-Amino-6-(1-D-ribitylamino)uracil + L-3,4-Dihydroxybutan-2-one 4-phosphate <=> 6,7-Dimethyl-8-(D-ribityl)lumazine. 5-Amino-6-(1-D-ribitylamino)uracil + L-3,4-Dihydroxybutan-2-one 4-phosphate <=> 6,7-Dimethyl-8-(D-ribityl)lumazine + 2 H2O + Orthophosphate (R04457, EC 2.5.1.78). Catalysed by 6,7-dimethyl-8-ribityllumazine synthase: ribH (BSEPE_0947).
7) 6,7-Dimethyl-8-(D-ribityl)lumazine <=> Riboflavin. 2 6,7-Dimethyl-8-(D-ribityl)lumazine <=> Riboflavin + 5-Amino-6-(1-D-ribitylamino)uracil (R00066, EC 2.5.1.9). Catalysed by riboflavin synthase: ribE (BSEPE_0949).
8) Riboflavin <=> FMN. ATP + Riboflavin <=> ADP + FMN (R00549, EC 2.7.1.26). Catalysed by riboflavin kinase / FMN adenylyltransferase: ribF (BSEPE_0022).
9) FMN <=> FAD. ATP + FMN <=> Diphosphate + FAD (R00161, EC 2.7.7.2). Catalysed by riboflavin kinase / FMN adenylyltransferase: ribF.

[C5 isoprenoid biosynthesis, non-mevalonate pathway (module M00096, partly present)]
1) D-Glyceraldehyde 3-phosphate + Pyruvate <=> 1-Deoxy-D-xylulose 5-phosphate. Pyruvate + D-Glyceraldehyde 3-phosphate <=> 1-Deoxy-D-xylulose 5-phosphate + CO2 (R05636, EC 2.2.1.7). Catalysed by 1-deoxy-D-xylulose-5-phosphate synthase: dxs (BSEPE_0998).
2) 1-Deoxy-D-xylulose 5-phosphate <=> 2-C-Methyl-D-erythritol 4-phosphate. 2-C-Methyl-D-erythritol 4-phosphate + NADP+ <=> 1-Deoxy-D-xylulose 5-phosphate + NADPH + H+ (R05688, EC 1.1.1.267). Catalysed by 1-deoxy-D-xylulose-5-phosphate reductoisomerase: dxr (BSEPE_0032).
3) 2-C-Methyl-D-erythritol 4-phosphate <=> 4-(Cytidine 5'-diphospho)-2-C-methyl-D-erythritol. 2-C-Methyl-D-erythritol 4-phosphate + CTP <=> 4-(Cytidine 5'-diphospho)-2-C-methyl-D-erythritol + Diphosphate (R05633, EC 2.7.7.60). Catalysed by 2-C-methyl-D-erythritol 4-phosphate cytidylyltransferase: ispD (BSEPE_1109).
4) 4-(Cytidine 5'-diphospho)-2-C-methyl-D-erythritol <=> 2-Phospho-4-(cytidine 5'-diphospho)-2-C-methyl-D-erythritol. 4-(Cytidine 5'-diphospho)-2-C-methyl-D-erythritol + ATP <=> 2-Phospho-4-(cytidine 5'-diphospho)-2-C-methyl-D-erythritol + ADP (R05634, EC 2.7.1.148). Catalysed by 4-diphosphocytidyl-2-C-methyl-D-erythritol kinase: ispE (BSEPE_1361).
5) 2-Phospho-4-(cytidine 5'-diphospho)-2-C-methyl-D-erythritol <=> 2-C-Methyl-D-erythritol 2,4-cyclodiphosphate. 2-Phospho-4-(cytidine 5'-diphospho)-2-C-methyl-D-erythritol <=> 2-C-Methyl-D-erythritol 2,4-cyclodiphosphate + CMP (R05637, EC 4.6.1.12). Catalysed by 2-C-methyl-D-erythritol 2,4-cyclodiphosphate synthase: ispF (BSEPE_1110).
6) 2-C-Methyl-D-erythritol 2,4-cyclodiphosphate <=> 1-Hydroxy-2-methyl-2-butenyl 4-diphosphate. 2-C-Methyl-D-erythritol 2,4-cyclodiphosphate + 2 Reduced ferredoxin <=> 1-Hydroxy-2-methyl-2-butenyl 4-diphosphate + H2O + 2 Oxidized ferredoxin (R08689, EC 1.17.7.1). Catalysed by (E)-4-hydroxy-3-methylbut-2-enyl-diphosphate synthase: gcpE (BSEPE_1000). Alternatively: 1-Hydroxy-2-methyl-2-butenyl 4-diphosphate + H2O + Oxidized flavodoxin <=> 2-C-Methyl-D-erythritol 2,4-cyclodiphosphate + Reduced flavodoxin (R10859, EC 1.17.7.3). Catalysed by (E)-4-hydroxy-3-methylbut-2-enyl-diphosphate synthase: gcpE.
7) 1-Hydroxy-2-methyl-2-butenyl 4-diphosphate <=> Isopentenyl diphosphate. 1-Hydroxy-2-methyl-2-butenyl 4-diphosphate + 2 Reduced ferredoxin + 2 H+ <=> Isopentenyl diphosphate + 2 Oxidized ferredoxin + H2O (R05884, EC 1.17.7.4). Catalysed by 4-hydroxy-3-methylbut-2-en-1-yl diphosphate reductase: lytB (BSEPE_1515).
8) Isopentenyl diphosphate <=> Dimethylallyl diphosphate. Reaction R01123. No gene is listed for this step.

[Photorespiration (module M00532, partly present)]
1) D-Ribulose 1,5-bisphosphate <=> 2-Phosphoglycolate + 3-Phospho-D-glycerate. D-Ribulose 1,5-bisphosphate + Oxygen <=> 3-Phospho-D-glycerate + 2-Phosphoglycolate (R03140, EC 4.1.1.39). Catalysed by ribulose-bisphosphate carboxylase large chain: rbcL.
2) 2-Phosphoglycolate <=> Glycolate. 2-Phosphoglycolate + H2O <=> Glycolate + Orthophosphate (R01334, EC 3.1.3.18). Catalysed by phosphoglycolate phosphatase: BSEPE_1332.
3) Glycolate + Oxygen <=> Glyoxylate + Hydrogen peroxide (R00475, EC 1.1.3.15). Catalysed by glycolate dehydrogenase FAD-linked subunit: glcD (BSEPE_1167); glycolate dehydrogenase FAD-binding subunit: glcE (BSEPE_1166); glycolate dehydrogenase iron-sulfur subunit: glcF (BSEPE_1161).
4) Hydrogen peroxide => Oxygen. Reaction R00009. No gene is listed for this step.
5) From the product of step 3: Glyoxylate + L-Glutamate <=> 2-Oxoglutarate + Glycine. Glycine + 2-Oxoglutarate <=> Glyoxylate + L-Glutamate (R00372, EC 2.6.1.44). Catalysed by alanine-glyoxylate transaminase / serine-glyoxylate transaminase / serine-pyruvate transaminase: BSEPE_1170.
* Alternative to step 5: Glyoxylate <=> Glycine. L-Alanine + Glyoxylate <=> Pyruvate + Glycine (R00369, EC 2.6.1.44). Catalysed by alanine-glyoxylate transaminase / serine-glyoxylate transaminase / serine-pyruvate transaminase: BSEPE_1170.
6) Glycine <=> L-Serine. 5,10-Methylenetetrahydrofolate + Glycine + H2O <=> Tetrahydrofolate + L-Serine (R00945, EC 2.1.2.1). Catalysed by glycine hydroxymethyltransferase: glyA (BSEPE_0832).
7) L-Serine + Glyoxylate <=> Hydroxypyruvate + Glycine (R00588, EC 2.6.1.45). Catalysed by alanine-glyoxylate transaminase / serine-glyoxylate transaminase / serine-pyruvate transaminase: BSEPE_1170.
8) Hydroxypyruvate <=> D-Glycerate. Reaction R01388 or R01392. No gene is listed for this step.
9) D-Glycerate <=> 3-Phospho-D-glycerate. Reaction R01514. No gene is listed for this step.
10) From the product of step 7: Glycine <=> Ammonia. Reaction R01221 (gcvP, pdhD, gcvT, gcvH), as in step 4 of module M00621.

[Methionine biosynthesis, aspartate => homoserine => methionine (module M00017, partly present)]
1) L-Aspartate <=> 4-Phospho-L-aspartate. Reaction R00480 (lysC), as in step 1 of module M00016.
2) 4-Phospho-L-aspartate <=> L-Aspartate 4-semialdehyde. Reaction R02291 (asd), as in step 2 of module M00016.
3) L-Aspartate 4-semialdehyde <=> L-Homoserine. L-Homoserine + NAD+ <=> L-Aspartate 4-semialdehyde + NADH + H+ (R01773, EC 1.1.1.3). Catalysed by homoserine dehydrogenase: BSEPE_1127. Alternatively: L-Homoserine + NADP+ <=> L-Aspartate 4-semialdehyde + NADPH + H+ (R01775, EC 1.1.1.3). Catalysed by homoserine dehydrogenase: BSEPE_1127.
4) L-Homoserine <=> O-Succinyl-L-homoserine. Succinyl-CoA + L-Homoserine <=> CoA + O-Succinyl-L-homoserine (R01777, EC 2.3.1.46). Catalysed by homoserine O-succinyltransferase/O-acetyltransferase: metA (BSEPE_0024).
5) O-Succinyl-L-homoserine <=> L-Cystathionine. Reaction R03260. No gene is listed for this step.
6) From the product of step 3: L-Homoserine <=> O-Phospho-L-homoserine. Reaction R01771. No gene is listed for this step.
7) O-Phospho-L-homoserine <=> L-Cystathionine. Reaction R13363. No gene is listed for this step.
8) L-Cystathionine <=> L-Homocysteine. Reaction R01286. No gene is listed for this step.
9) L-Homocysteine <=> L-Methionine. 5-Methyltetrahydrofolate + L-Homocysteine <=> Tetrahydrofolate + L-Methionine (R00946, EC 2.1.1.13). Catalysed by 5-methyltetrahydrofolate--homocysteine methyltransferase: metH (BSEPE_0945). Alternatively: 5-Methyltetrahydropteroyltri-L-glutamate + L-Homocysteine <=> Tetrahydropteroyltri-L-glutamate + L-Methionine (R04405, EC 2.1.1.14). Catalysed by 5-methyltetrahydropteroyltriglutamate--homocysteine methyltransferase: metE (BSEPE_1436).

[De novo pyrimidine biosynthesis, glutamine (+ PRPP) => UMP (module M00051, partly present)]
1) L-Glutamine <=> Carbamoyl phosphate. 2 ATP + L-Glutamine + HCO3- + H2O <=> 2 ADP + Orthophosphate + L-Glutamate + Carbamoyl phosphate (R00575, EC 6.3.5.5). Catalysed by carbamoyl-phosphate synthase large subunit: carB (BSEPE_1266); carbamoyl-phosphate synthase small subunit: carA (BSEPE_1268).
2) Carbamoyl phosphate <=> N-Carbamoyl-L-aspartate. Carbamoyl phosphate + L-Aspartate <=> Orthophosphate + N-Carbamoyl-L-aspartate (R01397, EC 2.1.3.2). Catalysed by aspartate carbamoyltransferase catalytic subunit: pyrB (BSEPE_0055).
3) N-Carbamoyl-L-aspartate <=> (S)-Dihydroorotate. (S)-Dihydroorotate + H2O <=> N-Carbamoyl-L-aspartate (R01993, EC 3.5.2.3). Catalysed by dihydroorotase: pyrC (BSEPE_0020).
4) (S)-Dihydroorotate <=> Orotate. (S)-Dihydroorotate + NAD+ <=> Orotate + H+ + NADH (R01869, EC 1.3.1.14). Catalysed by dihydroorotate dehydrogenase electron transfer subunit: BSEPE_0356; dihydroorotate dehydrogenase (NAD+) catalytic subunit: BSEPE_0009.
5) Orotate + 5-Phospho-alpha-D-ribose 1-diphosphate <=> Orotidine 5'-phosphate. Orotidine 5'-phosphate + Diphosphate <=> Orotate + 5-Phospho-alpha-D-ribose 1-diphosphate (R01870, EC 2.4.2.10). Catalysed by orotate phosphoribosyltransferase: pyrE (BSEPE_0148).
6) Orotidine 5'-phosphate <=> UMP. Orotidine 5'-phosphate <=> UMP + CO2 (R00965, EC 4.1.1.23). Catalysed by orotidine-5'-phosphate decarboxylase: pyrF (BSEPE_0720).

[Ubiquinone biosynthesis, prokaryotes, chorismate (+ polyprenyl-PP) => ubiquinol (module M00117, partly present)]
1) Chorismate <=> 4-Hydroxybenzoate. 4-Hydroxybenzoate + Pyruvate <=> Chorismate (R01302, EC 4.1.3.40). Catalysed by chorismate lyase: ubiC (BSEPE_0213).
2) 4-Hydroxybenzoate + all-trans-Polyprenyl diphosphate <=> 4-Hydroxy-3-polyprenylbenzoate. all-trans-Polyprenyl diphosphate + 4-Hydroxybenzoate <=> 4-Hydroxy-3-polyprenylbenzoate + Diphosphate (R05000, EC 2.5.1.39). Catalysed by 4-hydroxybenzoate polyprenyltransferase: ubiA (BSEPE_0108).
3) 4-Hydroxy-3-polyprenylbenzoate <=> 2-Polyprenylphenol. Reaction R04985. No gene is listed for this step.
4) 2-Polyprenylphenol <=> 2-Polyprenyl-6-hydroxyphenol. 2-Polyprenylphenol + NADPH + H+ + Oxygen <=> 2-Polyprenyl-6-hydroxyphenol + NADP+ + H2O (R08768, EC 1.14.13.240). Catalysed by 2-polyprenylphenol 6-hydroxylase: ubiF (BSEPE_1448).
5) 2-Polyprenyl-6-hydroxyphenol <=> 2-Polyprenyl-6-methoxyphenol. 2-Polyprenyl-6-hydroxyphenol + S-Adenosyl-L-methionine <=> 2-Polyprenyl-6-methoxyphenol + S-Adenosyl-L-homocysteine (R08769, EC 2.1.1.222). Catalysed by 2-polyprenyl-6-hydroxyphenyl methylase / 3-demethylubiquinone-9 3-methyltransferase: ubiG (BSEPE_0802).
6) 2-Polyprenyl-6-methoxyphenol <=> 2-Methoxy-6-all-trans-polyprenyl-1,4-benzoquinol. Reaction R12658. No gene is listed for this step.
7) 2-Methoxy-6-all-trans-polyprenyl-1,4-benzoquinol <=> 5-Methoxy-2-methyl-3-(all-trans-polyprenyl)benzene-1,4-diol. S-Adenosyl-L-methionine + 2-Methoxy-6-all-trans-polyprenyl-1,4-benzoquinol <=> S-Adenosyl-L-homocysteine + 5-Methoxy-2-methyl-3-(all-trans-polyprenyl)benzene-1,4-diol (R09737, EC 2.1.1.201). Catalysed by demethylmenaquinone methyltransferase / 2-methoxy-6-polyprenyl-1,4-benzoquinol methylase: ubiE (BSEPE_1462).
8) 5-Methoxy-2-methyl-3-(all-trans-polyprenyl)benzene-1,4-diol <=> 3-Demethylubiquinol. Reaction R12067. No gene is listed for this step.
9) 3-Demethylubiquinol <=> Ubiquinol. S-Adenosyl-L-methionine + 3-Demethylubiquinol <=> S-Adenosyl-L-homocysteine + Ubiquinol (R12657, EC 2.1.1.64). Catalysed by 2-polyprenyl-6-hydroxyphenyl methylase / 3-demethylubiquinone-9 3-methyltransferase: ubiG.

[Pyridoxal phosphate biosynthesis, erythrose-4P => pyridoxal-P (module M00124, partly present)]
1) D-Erythrose 4-phosphate <=> 4-Phospho-D-erythronate. Reaction R01825. No gene is listed for this step.
2) 4-Phospho-D-erythronate <=> 2-Oxo-3-hydroxy-4-phosphobutanoate. 4-Phospho-D-erythronate + NAD+ <=> 2-Oxo-3-hydroxy-4-phosphobutanoate + NADH + H+ (R04210, EC 1.1.1.290). Catalysed by erythronate-4-phosphate dehydrogenase: pdxB (BSEPE_0452).
3) 2-Oxo-3-hydroxy-4-phosphobutanoate <=> O-Phospho-4-hydroxy-L-threonine. O-Phospho-4-hydroxy-L-threonine + 2-Oxoglutarate <=> 2-Oxo-3-hydroxy-4-phosphobutanoate + L-Glutamate (R05085, EC 2.6.1.52). Catalysed by phosphoserine aminotransferase: serC.
4) O-Phospho-4-hydroxy-L-threonine <=> 2-Amino-3-oxo-4-phosphonooxybutyrate. O-Phospho-4-hydroxy-L-threonine + NAD+ <=> 2-Amino-3-oxo-4-phosphonooxybutyrate + NADH + H+ (R05681, EC 1.1.1.262). Catalysed by 4-hydroxythreonine-4-phosphate dehydrogenase: pdxA (BSEPE_0894).
5) 2-Amino-3-oxo-4-phosphonooxybutyrate <=> 3-Amino-2-oxopropyl phosphate. 2-Amino-3-oxo-4-phosphonooxybutyrate <=> 3-Amino-2-oxopropyl phosphate + CO2 (R07406, EC 1.1.1.262). Catalysed by 4-hydroxythreonine-4-phosphate dehydrogenase: pdxA.
6) 3-Amino-2-oxopropyl phosphate <=> Pyridoxine phosphate. 3-Amino-2-oxopropyl phosphate + 1-Deoxy-D-xylulose 5-phosphate <=> Pyridoxine phosphate + Orthophosphate + 2 H2O (R05838, EC 2.6.99.2). Catalysed by pyridoxine 5-phosphate synthase: pdxJ (BSEPE_0798).
7) Pyridoxine phosphate <=> Pyridoxal phosphate. Pyridoxine phosphate + Oxygen <=> Hydrogen peroxide + Pyridoxal phosphate (R00278, EC 1.4.3.5). Catalysed by pyridoxamine 5'-phosphate oxidase: pdxH (BSEPE_0553).

[Thiamine biosynthesis, prokaryotes, AIR (+ DXP/glycine) => TMP/TPP (module M00895, partly present)]
1) Sulfur-carrier protein <=> Adenylyl-[sulfur-carrier protein]. Reaction R07459. No gene is listed for this step.
2) Adenylyl-[sulfur-carrier protein] <=> Thiocarboxy-[sulfur-carrier protein]. Reaction R07461. No gene is listed for this step.
3) New starting compound: Glycine <=> Iminoglycine. Glycine + Oxygen <=> Iminoglycine + Hydrogen peroxide (R07463, EC 1.4.3.19). Catalysed by glycine oxidase: thiO (BSEPE_0517).
4) 1-Deoxy-D-xylulose 5-phosphate + Iminoglycine + Thiocarboxy-[sulfur-carrier protein] <=> 2-[(2R,5Z)-2-Carboxy-4-methylthiazol-5(2H)-ylidene]ethyl phosphate. 1-Deoxy-D-xylulose 5-phosphate + Iminoglycine + Thiocarboxy-[sulfur-carrier protein] <=> 2-[(2R,5Z)-2-Carboxy-4-methylthiazol-5(2H)-ylidene]ethyl phosphate + Sulfur-carrier protein + 2 H2O (R10247, EC 2.8.1.10). Catalysed by thiazole synthase: BSEPE_1213.
5) 2-[(2R,5Z)-2-Carboxy-4-methylthiazol-5(2H)-ylidene]ethyl phosphate <=> 2-(2-Carboxy-4-methylthiazol-5-yl)ethyl phosphate. Reaction R09977. No gene is listed for this step.
6) New starting compound: Aminoimidazole ribotide <=> 4-Amino-2-methyl-5-(phosphooxymethyl)pyrimidine. Aminoimidazole ribotide + S-Adenosyl-L-methionine <=> 4-Amino-2-methyl-5-(phosphooxymethyl)pyrimidine + 5'-Deoxyadenosine + L-Methionine + Formate + CO (R03472, EC 4.1.99.17). Catalysed by phosphomethylpyrimidine synthase: thiC (BSEPE_0975).
7) 4-Amino-2-methyl-5-(phosphooxymethyl)pyrimidine <=> 4-Amino-5-hydroxymethyl-2-methylpyrimidine diphosphate. ATP + 4-Amino-2-methyl-5-(phosphooxymethyl)pyrimidine <=> ADP + 4-Amino-5-hydroxymethyl-2-methylpyrimidine diphosphate (R04509, EC 2.7.4.7). Catalysed by hydroxymethylpyrimidine/phosphomethylpyrimidine kinase: thiD (BSEPE_0176).
8) 4-Amino-5-hydroxymethyl-2-methylpyrimidine diphosphate + 2-(2-Carboxy-4-methylthiazol-5-yl)ethyl phosphate <=> Thiamin monophosphate. 4-Amino-5-hydroxymethyl-2-methylpyrimidine diphosphate + 2-(2-Carboxy-4-methylthiazol-5-yl)ethyl phosphate <=> Thiamin monophosphate + Diphosphate + CO2 (R10712, EC 2.5.1.3). Catalysed by thiamine-phosphate pyrophosphorylase: thiE (BSEPE_0121).
9) Thiamin monophosphate <=> Thiamin diphosphate. ATP + Thiamin monophosphate <=> ADP + Thiamin diphosphate (R00617, EC 2.7.4.16). Catalysed by thiamine-monophosphate kinase: thiL (BSEPE_0754).

[Guanine ribonucleotide biosynthesis, IMP => GDP,GTP (module M00050, partly present)]
1) IMP <=> Xanthosine 5'-phosphate. IMP + NAD+ + H2O <=> Xanthosine 5'-phosphate + NADH + H+ (R01130, EC 1.1.1.205). Catalysed by IMP dehydrogenase: guaB (BSEPE_0530).
2) Xanthosine 5'-phosphate <=> GMP. ATP + Xanthosine 5'-phosphate + Ammonia <=> AMP + Diphosphate + GMP (R01230, EC 6.3.5.2). Catalysed by GMP synthase (glutamine-hydrolysing): guaA (BSEPE_1289). Alternatively: ATP + Xanthosine 5'-phosphate + L-Glutamine + H2O <=> AMP + Diphosphate + GMP + L-Glutamate (R01231, EC 6.3.5.2). Catalysed by GMP synthase (glutamine-hydrolysing): guaA.
3) GMP <=> GDP. ATP + GMP <=> ADP + GDP (R00332, EC 2.7.4.8). Catalysed by guanylate kinase: gmk (BSEPE_0906).
4) GDP <=> GTP. Reaction R00330. No gene is listed for this step.

[Deoxyribonucleotide biosynthesis, ADP/GDP/CDP/UDP => dATP/dGTP/dCTP/dUTP (module M00053, partly present)]
1) ADP <=> dADP. dADP + Thioredoxin disulfide + H2O <=> Thioredoxin + ADP (R02017, EC 1.17.4.1). Catalysed by ribonucleoside-diphosphate reductase alpha chain: nrdA (BSEPE_0872); ribonucleoside-diphosphate reductase beta chain: nrdB (BSEPE_0873).
2) dADP <=> dATP. Reaction R01137. No gene is listed for this step.
3) New starting compound: GDP <=> dGDP. dGDP + Thioredoxin disulfide + H2O <=> GDP + Thioredoxin (R02019, EC 1.17.4.1). Catalysed by ribonucleoside-diphosphate reductase alpha chain: nrdA; ribonucleoside-diphosphate reductase beta chain: nrdB.
4) dGDP <=> dGTP. Reaction R01857. No gene is listed for this step.
5) New starting compound: CDP <=> dCDP. dCDP + Thioredoxin disulfide + H2O <=> Thioredoxin + CDP (R02024, EC 1.17.4.1). Catalysed by ribonucleoside-diphosphate reductase alpha chain: nrdA; ribonucleoside-diphosphate reductase beta chain: nrdB.
6) dCDP <=> dCTP. Reaction R02326. No gene is listed for this step.
7) New starting compound: UDP <=> dUDP. dUDP + Thioredoxin disulfide + H2O <=> Thioredoxin + UDP (R02018, EC 1.17.4.1). Catalysed by ribonucleoside-diphosphate reductase alpha chain: nrdA; ribonucleoside-diphosphate reductase beta chain: nrdB.
8) dUDP <=> dUTP. Reaction R02331. No gene is listed for this step.

[Pantothenate biosynthesis, valine/L-aspartate => pantothenate (module M00119, partly present)]
1) L-Valine <=> 3-Methyl-2-oxobutanoic acid. Reaction R01214 (ilvE), as in step 5 of module M00019.
2) 3-Methyl-2-oxobutanoic acid <=> 2-Dehydropantoate. 5,10-Methylenetetrahydrofolate + 3-Methyl-2-oxobutanoic acid + H2O <=> Tetrahydrofolate + 2-Dehydropantoate (R01226, EC 2.1.2.11). Catalysed by 3-methyl-2-oxobutanoate hydroxymethyltransferase: panB (BSEPE_0751).
3) 2-Dehydropantoate <=> (R)-Pantoate. Reaction R02472. No gene is listed for this step.
4) New starting compound: L-Aspartate <=> beta-Alanine. L-Aspartate <=> beta-Alanine + CO2 (R00489, EC 4.1.1.11). Catalysed by aspartate 1-decarboxylase: panD (BSEPE_1237).
5) (R)-Pantoate + beta-Alanine <=> Pantothenate. ATP + (R)-Pantoate + beta-Alanine <=> AMP + Diphosphate + Pantothenate (R02473, EC 6.3.2.1). Catalysed by pantoate--beta-alanine ligase: panC (BSEPE_0752).

[Dissimilatory sulfate reduction, sulfate => H2S (module M00596, partly present)]
1) Sulfate <=> Adenylyl sulfate. ATP + Sulfate <=> Diphosphate + Adenylyl sulfate (R00529, EC 2.7.7.4). Catalysed by sulfate adenylyltransferase: met3 (BSEPE_0124).
2) Adenylyl sulfate <=> Sulfite. AMP + Sulfite + FAD <=> Adenylyl sulfate + FADH2 (R08553, EC 1.8.99.2). Catalysed by adenylylsulfate reductase, subunit A: aprA (BSEPE_0127); adenylylsulfate reductase, subunit B: aprB (BSEPE_0126).
3) Sulfite <=> Protein-trisulfide. Protein-trisulfide + NAD+ + 3 H2O <=> Protein dithiol + Sulfite + NADH + H+ (R00861, EC 1.8.1.22). Catalysed by dissimilatory sulfite reductase alpha subunit: dsrA (BSEPE_1261); dissimilatory sulfite reductase beta subunit: dsrB (BSEPE_1260); dissimilatory sulfite reductase flavoprotein subunit: dsrJ (BSEPE_1253).
4) Protein-trisulfide <=> Hydrogen sulfide. Hydrogen sulfide + Protein dithiol + 2 p-Benzoquinone <=> Protein-trisulfide + 2 Hydroquinone (R13227, EC 1.8.5.10). Catalysed by [DsrC]-trisulfide reductase subunit M: dsrM (BSEPE_1255); [DsrC]-trisulfide reductase subunit K: dsrL (BSEPE_1254); [DsrC]-trisulfide reductase subunit J: dsrO (BSEPE_1252); [DsrC]-trisulfide reductase subunit P: dsrP (BSEPE_1250).

[Adenine ribonucleotide degradation, AMP => Urate (module M00958, partly present)]
1) AMP <=> IMP. Reaction R00181. No gene is listed for this step.
2) IMP <=> Inosine. IMP + H2O <=> Inosine + Orthophosphate (R01126, EC 3.1.3.5). Catalysed by 5'-nucleotidase: BSEPE_0496; 5'/3'-nucleotidase: surE (BSEPE_1286).
3) From the substrate of step 1: AMP <=> Adenosine. AMP + H2O <=> Adenosine + Orthophosphate (R00183, EC 3.1.3.5). Catalysed by 5'-nucleotidase: BSEPE_0496; 5'/3'-nucleotidase: surE.
4) Adenosine <=> Inosine. Adenosine + H2O <=> Inosine + Ammonia (R01560, EC 3.5.4.4). Catalysed by purine-nucleoside/S-methyl-5'-thioadenosine phosphorylase / adenosine deaminase: yfiH (BSEPE_0644).
5) Inosine <=> Hypoxanthine. Inosine + Orthophosphate <=> Hypoxanthine + alpha-D-Ribose 1-phosphate (R01863, EC 2.4.2.1). Catalysed by purine-nucleoside/S-methyl-5'-thioadenosine phosphorylase / adenosine deaminase: yfiH; purine/pyrimidine-nucleoside phosphorylase: BSEPE_0330.
6) Hypoxanthine <=> Xanthine. Reaction R01768 or R01769. No gene is listed for this step.
7) Xanthine <=> Urate. Reaction R02103 or R02107. No gene is listed for this step.

[Tyrosine biosynthesis, chorismate => HPP => tyrosine (module M00025, partly present)]
1) Chorismate <=> Prephenate (R01715, EC 5.4.99.5). Catalysed by chorismate mutase / prephenate dehydratase: pheA (BSEPE_0770).
2) Prephenate <=> 3-(4-Hydroxyphenyl)pyruvate. Prephenate + NAD+ <=> 3-(4-Hydroxyphenyl)pyruvate + CO2 + NADH + H+ (R01728, EC 1.3.1.12). Catalysed by prephenate dehydrogenase: BSEPE_0772.
3) 3-(4-Hydroxyphenyl)pyruvate <=> L-Tyrosine. L-Tyrosine + 2-Oxoglutarate <=> 3-(4-Hydroxyphenyl)pyruvate + L-Glutamate (R00734, EC 2.6.1.1, 2.6.1.9). Catalysed by aspartate aminotransferase: aspB (BSEPE_0712); histidinol-phosphate aminotransferase: BSEPE_0177, BSEPE_0771.

[Methionine degradation (module M00035, partly present)]
1) L-Methionine <=> S-Adenosyl-L-methionine. Orthophosphate + Diphosphate + S-Adenosyl-L-methionine <=> ATP + L-Methionine + H2O (R00177, EC 2.5.1.6). Catalysed by S-adenosylmethionine synthetase: metK (BSEPE_1086).
2) S-Adenosyl-L-methionine <=> S-Adenosyl-L-homocysteine. S-Adenosyl-L-methionine + DNA cytosine <=> S-Adenosyl-L-homocysteine + 5-Methylcytosine in DNA (R04858, EC 2.1.1.37). Catalysed by DNA (cytosine-5)-methyltransferase 1: BSEPE_0104, BSEPE_0141, BSEPE_0252, BSEPE_0860, BSEPE_1405.
3) S-Adenosyl-L-homocysteine <=> L-Homocysteine. S-Adenosyl-L-homocysteine + H2O <=> Adenosine + L-Homocysteine (R00192, EC 3.13.2.1). Catalysed by adenosylhomocysteinase: ahcY (BSEPE_1087).
4) L-Serine + L-Homocysteine <=> L-Cystathionine. Reaction R01290. No gene is listed for this step.
